Nitrogen metabolism in Achromobacter xylosoxidans
Subsystem of Achromobacter xylosoxidans GCA_001298895.1 (cristalzucsd/Achromobacter_xylosoxidans), a genome-scale metabolic model of Achromobacter xylosoxidans. It holds 17 reactions and 18 genes.
The model file names no subsystems; reactions are grouped by the subsystem or pathway that their identifiers have in BiGG, VMH, KEGG or MetaCyc, so a group may be only a fragment of its pathway.

1. Allantoinase, EC 3.5.2.5
   H2O + Allantoin -> H+ + Allantoate  (cytoplasm)
   Genes: G_CUI89677__46__1 [CUI89677.1]

2. Allantoate amidinohydrolase
   2 H+ + H2O + Allantoate -> Ammonium + S-ureidoglycine + CO2  (cytoplasm)
   Genes: G_CUJ11486__46__1 [CUJ11486.1]

3. Ureidoglycine aminohydrolase
   H2O + S-ureidoglycine -> Ammonium + (-)-Ureidoglycolate  (cytoplasm)

4. Ureidoglycolate hydrolase, EC 3.5.3.19, 3.5.1.116
   2 H+ + H2O + (-)-Ureidoglycolate -> Glyoxylate + 2 Ammonium + CO2  (cytoplasm)

5. Nitric oxide dioxygenase, EC 1.14.12.17
   2 O2 + 2 Nitric oxide + Nicotinamide adenine dinucleotide phosphate - reduced -> H+ + Nicotinamide adenine dinucleotide phosphate + 2 Nitrate  (cytoplasm)
   Genes: G_CUJ10004__46__1 [CUJ10004.1]

6. Nitrate reductase (NADH), EC 1.7.1.2
   H+ + Nicotinamide adenine dinucleotide - reduced + Nitrate <-> Nicotinamide adenine dinucleotide + H2O + Nitrite  (cytoplasm)
   Genes: G_CUJ13137__46__1 [CUJ13137.1] and G_CUJ13137__46__1 [CUJ13137.1]

7. Nitrate reductase (NADH), EC 1.7.1.4
   5 H+ + 3 Nicotinamide adenine dinucleotide phosphate - reduced + Nitrite <-> Ammonium + 3 Nicotinamide adenine dinucleotide phosphate + 2 H2O  (cytoplasm)
   Genes: G_CUJ13175__46__1 [CUJ13175.1] and G_CUJ13156__46__1 [CUJ13156.1]

8. Nitric oxide dioxygenase, EC 1.14.12.17
   2 O2 + 2 Nitric oxide + Nicotinamide adenine dinucleotide - reduced -> H+ + Nicotinamide adenine dinucleotide + 2 Nitrate  (cytoplasm)
   Genes: G_CUJ10004__46__1 [CUJ10004.1]

9. Phenethylamine oxidase, EC 1.4.3.4, 1.4.3.22, 1.4.3.21, 1.4.3.6
   Phenethylamine + H2O + O2 -> Ammonium + Phenylacetaldehyde + Hydrogen peroxide  (periplasm)

10. Urea carboxylase, EC 6.3.4.6
   Urea + ATP + Bicarbonate <-> H+ + ADP + Phosphate + Allophanate  (cytoplasm)
   Genes: G_CUJ37017__46__1 [CUJ37017.1]

11. Allophanate hydrolase, EC 3.5.1.54
   3 H+ + H2O + Allophanate <-> 2 Ammonium + 2 CO2  (cytoplasm)
   Genes: ((G_CUI96638__46__1 [CUI96638.1] or G_CUJ38453__46__1 [CUJ38453.1]) and (G_CUJ38470__46__1 [CUJ38470.1] or G_CUI96660__46__1 [CUI96660.1])) or G_CUJ37034__46__1 [CUJ37034.1]

12. Nitrate reductase (Ubiquinol-8)
   H2O [periplasm] + Nitrite [periplasm] + Ubiquinone-8 [cytoplasm] <-> Ubiquinol-8 [cytoplasm] + Nitrate [periplasm]

13. Oxamate transcarbamoylase, EC 2.1.3.5
   Phosphate + Oxalureate -> Oxamate + Carbamoyl phosphate  (cytoplasm)
   Genes: G_CUJ19594__46__1 [CUJ19594.1]

14. Carbamate kinase, EC 2.7.2.2
   Ammonium + ATP + CO2 <-> 2 H+ + ADP + Carbamoyl phosphate  (cytoplasm)
   Genes: G_CUI75058__46__1 [CUI75058.1]

15. NADH:flavorubredoxin oxidoreductase, EC 1.7.1.14
   H+ + 2 Nitric oxide + Nicotinamide adenine dinucleotide - reduced -> Nicotinamide adenine dinucleotide + Nitrous oxide + H2O  (cytoplasm)
   Genes: G_CUI60462__46__1 [CUI60462.1] and G_CUJ45668__46__1 [CUJ45668.1]

16. Cyanate aminohydrolase, EC 4.2.1.104
   3 H+ + Cyanate + Bicarbonate -> Ammonium + 2 CO2  (cytoplasm)
   Genes: G_CUI34477__46__1 [CUI34477.1]

17. Formamidase, EC 3.5.1.49
   H2O + Formamide -> Ammonium + Formate  (cytoplasm)
   Genes: G_CUI36626__46__1 [CUI36626.1]